AGORA2 Escherichia coli DEC4B: Benzoate degradation
Organism: Escherichia coli DEC4B
3 reactions and 2 genes.

reaction | equation | compartment | EC | gene rule | PMID
3OXCOAT: 3-oxoadipyl-CoA thiolase | CoA + 3-Oxoadipyl-CoA -> Acetyl-CoA + Succinyl-CoA | cytosol | 2.3.1.174 | - | -
BZDIOLDH: 1,2-dihydrodihydroxybenzoate dehydrogenase | cis-1,2-dihydroxycyclohexa-3,5-diene-1-carboxylate + NAD+ -> Catechol + CO2 + H+ + NADH | cytosol | 1.3.1.25 | WP_000347633.1 | -
BZLFCL: benzoylformate carboxy-lyase | Benzoylformate + H+ <-> Benzaldehyde + CO2 | cytosol | - | BC31_RS15805 | -